Path2Models BMID000000142173: Fatty acid degradation
Organism: Riemerella anatipestifer RA-CH-2
12 reactions and 7 genes.
The model assigns no subsystems; reactions are grouped by the KEGG pathway of their KEGG reaction, so a group may be only a fragment of its pathway. Arrows are two-way because the pipeline did not curate directions.

reaction | equation | compartment | EC | gene rule | PMID
MNXR2899_i: (S)-3-Hydroxybutanoyl-CoA:NAD+ oxidoreductase | H(+) + NADH(2-) + acetoacetyl-CoA(4-) <=> (S)-3-hydroxybutanoyl-CoA(4-) + NAD(+) | intracellular | 1.1.1.157, 1.1.1.211, 1.1.1.35 | G148_1568 or G148_1381 | -
MNXR1863_i: (S)-3-Hydroxybutanoyl-CoA hydro-lyase | H2O + crotonoyl-CoA(4-) <=> (S)-3-hydroxybutanoyl-CoA(4-) | intracellular | 4.2.1.-, 4.2.1.116, 4.2.1.17, 4.2.1.55 | G148_0130 | -
MNXR2901_i: (S)-hydroxyhexanoyl-CoA:NAD+ oxidoreductase | H(+) + NADH(2-) + 3-oxohexanoyl-CoA <=> (S)-3-hydroxyhexanoyl-CoA + NAD(+) | intracellular | 1.1.1.211, 1.1.1.35 | G148_1568 | -
MNXR2902_i: (S)-hydroxyoctanoyl-CoA:NAD+ oxidoreductase | H(+) + NADH(2-) + 3-oxooctanoyl-CoA <=> (S)-3-hydroxyoctanoyl-CoA + NAD(+) | intracellular | 1.1.1.211, 1.1.1.35 | G148_1568 | -
MNXR2903_i: (S)-hydroxydecanoyl-CoA:NAD+ oxidoreductase | H(+) + NADH(2-) + 3-oxodecanoyl-CoA <=> (S)-3-hydroxydecanoyl-CoA + NAD(+) | intracellular | 1.1.1.211, 1.1.1.35 | G148_1568 | -
MNXR2904_i: (S)-3-hydroxydodecanoyl-CoA:NAD+ oxidoreductase | H(+) + NADH(2-) + 3-oxolauroyl-CoA <=> (S)-3-hydroxylauroyl-CoA + NAD(+) | intracellular | 1.1.1.211, 1.1.1.35 | G148_1568 | -
MNXR2905_i: (S)-3-Hydroxytetradecanoyl-CoA:NAD+ oxidoreductase | H(+) + NADH(2-) + 3-oxotetradecanoyl-CoA <=> (S)-3-hydroxytetradecanoyl-CoA + NAD(+) | intracellular | 1.1.1.211, 1.1.1.35 | G148_1568 | -
MNXR2906_i: (S)-3-Hydroxyhexadecanoyl-CoA:NAD+ oxidoreductase | H(+) + NADH(2-) + 3-oxopalmitoyl-CoA(4-) <=> NAD(+) + (S)-3-hydroxypalmitoyl-CoA | intracellular | 1.1.1.211, 1.1.1.35 | G148_1568 | -
MNXR343_i: butanoyl-CoA:acetyl-CoA C-butanoyltransferase | CoA + 3-oxohexanoyl-CoA <=> acetyl-CoA(4-) + butanoyl-CoA | intracellular | 2.3.1.155, 2.3.1.16, 2.3.1.9 | G148_0925 | -
MNXR341_i: Acetyl-CoA:acetyl-CoA C-acetyltransferase | CoA + acetoacetyl-CoA(4-) <=> 2 acetyl-CoA(4-) | intracellular | 2.3.1.16, 2.3.1.9 | G148_0925 | -
MNXR55598_i: Glutaryl-CoA:(acceptor) 2,3-oxidoreductase (decarboxylating) | H(+) + CO(2) + crotonoyl-CoA(4-) + FADH2 <=> 2 H(+) + glutaryl-CoA(5-) + FAD | intracellular | 1.3.8.6, 1.3.99.7 | G148_1301 | -
MNXR2003_i: Palmitate:CoA ligase (AMP-forming) | diphosphate(3-) + AMP + palmitoyl-CoA <=> palmitate + CoA + ATP | intracellular | 6.2.1.12, 6.2.1.3 | G148_0976 or G148_1222 | -

Genes: G148_1568, G148_1381, G148_0925, G148_1301, G148_0976, G148_1222, G148_0130